Cardiolipin Biosynthesis CL(15:0/i-15:0/i-16:0/i-20:0) (SMP0279516, PW281312)

Organism: Mus musculus
Category: Metabolite Pathway / Metabolic
Propagated by homology from SMP0205144

Proteins:
Glycerol-3-phosphate dehydrogenase [NAD(+)], cytoplasmic (Gpd1, P13707); Glycerol-3-phosphate dehydrogenase [NAD(+)], cytoplasmic (Gpd1, Q5DTS5)

Metabolites:
Dihydroxyacetone phosphate

Summary:
Cardiolipin (CL) is an important component of the inner mitochondrial membrane where it constitutes about 20% of the total lipid composition. It is essential for the optimal function of numerous enzymes that are involved in mitochondrial energy metabolism (Wikipedia). Cardiolipin biosynthesis occurs mainly in the mitochondria, but there also exists an alternative synthesis route for CDP-diacylglycerol that takes place in the endoplasmic reticulum. This second route may supplement this pathway. All membrane-localized enzymes are coloured dark green in the image. First, dihydroxyacetone phosphate (or glycerone phosphate) from glycolysis is used by the cytosolic enzyme glycerol-3-phosphate dehydrogenase [NAD(+)] to synthesize sn-glycerol 3-phosphate. Second, the mitochondrial outer membrane enzyme glycerol-3-phosphate acyltransferase esterifies an acyl-group to the sn-1 position of sn-glycerol 3-phosphate to form 1-acyl-sn-glycerol 3-phosphate (lysophosphatidic acid or LPA). Third, the enzyme 1-acyl-sn-glycerol-3-phosphate acyltransferase converts LPA into phosphatidic acid (PA or 1,2-diacyl-sn-glycerol 3-phosphate) by esterifying an acyl-group to the sn-2 position of the glycerol backbone. PA is then transferred to the inner mitochondrial membrane to continue cardiolipin synthesis. Fourth, magnesium-dependent phosphatidate cytidylyltransferase catalyzes the conversion of PA into CDP-diacylglycerol. Fifth, CDP-diacylglycerol--glycerol-3-phosphate 3-phosphatidyltransferase synthesizes phosphatidylglycerophosphate (PGP). Sixth, phosphatidylglycerophosphatase and protein-tyrosine phosphatase dephosphorylates PGP to form phosphatidylglycerol (PG). Last, cardiolipin synthase catalyzes the synthesis of cardiolipin by transferring a phosphatidyl group from a second CDP-diacylglycerol to PG. It requires a divalent metal cation cofactor.

References:
PMID 3027100, PMID 3755721, PMID 3015943